One subsystem of 1476973.0 (lanl/friendlyNets), a genome-scale metabolic model of Peptostreptococcaceae bacterium VA2: 4 reactions and 5 genes.
The model file names no subsystems; reactions are grouped by the subsystem or pathway that their identifiers have in BiGG, VMH, KEGG or MetaCyc, so a group may be only a fragment of its pathway.

1. L-Lysine 2,3-aminomutase, EC 5.4.3.2
   L-Lysine <-> L-beta-Lysine  (cytosol)
   Genes: MCT4584994.1

2. (3S)-3,6-Diaminohexanoate 5,6-aminomutase, EC 5.4.3.3
   L-beta-Lysine <-> (3S,5S)-3,5-Diaminocaproate  (cytosol)
   Genes: MCT4584998.1 or MCT4584997.1

3. Butanoyl-CoA:acetoacetate CoA-transferase, EC 2.8.3.9
   Acetoacetate + Butyryl-CoA <-> Butyrate + Acetoacetyl-CoA  (cytosol)
   Genes: MCT4584991.1 or MCT4584992.1

4. 6-Amino-2-oxohexanoate cyclation
   2-Oxo-6-aminocaproate -> delta1-Piperideine-2-carboxylate + H2O + H+  (cytosol)

Subsystem: Lysine degradation